Cardiolipin Biosynthesis CL(20:4(5Z,8Z,11Z,14Z)/18:1(9Z)/20:4(5Z,8Z,11Z,14Z)/14:0) (SMP0321360)

Organism: Mus musculus
Category: Metabolite Pathway / Metabolic

Reactions among these elements
1. Dihydroxyacetone phosphate + NADH => Glycerol 3-phosphate + NAD; catalyst: Glycerol-3-phosphate dehydrogenase [NAD(+)], cytoplasmic (Gpd1)
2. Arachidonyl-CoA + Glycerol 3-phosphate => Coenzyme A + LysoPA(20:4(5Z,8Z,11Z,14Z)/0:0); catalyst: Glycerol-3-phosphate acyltransferase (Gpam)
3. LysoPA(20:4(5Z,8Z,11Z,14Z)/0:0) + Oleoyl-CoA => PA(20:4(5Z,8Z,11Z,14Z)/18:1(9Z)) + Coenzyme A; catalyst: 1-Acyl-sn-glycerol-3-phosphate acyltransferase epsilon (Agpat5)
4. Cytidine triphosphate + PA(20:4(5Z,8Z,11Z,14Z)/18:1(9Z)) => Pyrophosphate + CDP-DG(20:4(5Z,8Z,11Z,14Z)/18:1(9Z)); catalyst: Phosphatidate cytidylyltransferase 2 (Cds2)
5. CDP-DG(20:4(5Z,8Z,11Z,14Z)/18:1(9Z)) + Glycerol 3-phosphate => PGP(20:4(5Z,8Z,11Z,14Z)/18:1(9Z)) + Cytidine monophosphate; catalyst: CDP-diacylglycerol--glycerol-3-phosphate 3-phosphatidyltransferase, mitochondrial (Pgs1)

Proteins
Glycerol-3-phosphate dehydrogenase [NAD(+)], cytoplasmic (Gpd1, P13707); Glycerol-3-phosphate dehydrogenase [NAD(+)], cytoplasmic (Gpd1, Q5DTS5); 1-Acyl-sn-glycerol-3-phosphate acyltransferase epsilon (Agpat5, Q9D1E8); 1-acyl-sn-glycerol-3-phosphate acyltransferase epsilon (Agpat5, Q8CGN6); Phosphatidate cytidylyltransferase 2 (Cds2, Q99L43); Phosphatidate cytidylyltransferase 2 (Cds2, Q6NSU1); CDP-diacylglycerol--glycerol-3-phosphate 3-phosphatidyltransferase, mitochondrial (Pgs1, Q8BHF7); CDP-diacylglycerol--glycerol-3-phosphate 3-phosphatidyltransferase, mitochondrial (Pgs1, Q8R4R7); Phosphatidylglycerophosphatase and protein-tyrosine phosphatase 1 (Ptpmt1, Q66GT5); Phosphatidylglycerophosphatase and protein-tyrosine phosphatase 1 (Ptpmt1, Q9D622); Glycerol-3-phosphate acyltransferase; Cardiolipin synthase

Genes in the diagram
Gpam, Crls1

Metabolites
Arachidonyl-CoA; CDP-DG(20:4(5Z,8Z,11Z,14Z)/18:1(9Z)); Coenzyme A; Cytidine monophosphate; Cytidine triphosphate; Dihydroxyacetone phosphate; Glycerol 3-phosphate; Hydrogen Ion; LysoPA(20:4(5Z,8Z,11Z,14Z)/0:0); NAD; NADH; Oleoyl-CoA; PA(20:4(5Z,8Z,11Z,14Z)/18:1(9Z)); PG(16:0/16:0); PGP(20:4(5Z,8Z,11Z,14Z)/18:1(9Z)); Phosphate; Pyrophosphate; Water

Summary
Cardiolipin (CL) is an important component of the inner mitochondrial membrane where it constitutes about 20% of the total lipid composition. It is essential for the optimal function of numerous enzymes that are involved in mitochondrial energy metabolism (Wikipedia). Cardiolipin biosynthesis occurs mainly in the mitochondria, but there also exists an alternative synthesis route for CDP-diacylglycerol that takes place in the endoplasmic reticulum. This second route may supplement this pathway. All membrane-localized enzymes are coloured dark green in the image. First, dihydroxyacetone phosphate (or glycerone phosphate) from glycolysis is used by the cytosolic enzyme glycerol-3-phosphate dehydrogenase [NAD(+)] to synthesize sn-glycerol 3-phosphate. Second, the mitochondrial outer membrane enzyme glycerol-3-phosphate acyltransferase esterifies an acyl-group to the sn-1 position of sn-glycerol 3-phosphate to form 1-acyl-sn-glycerol 3-phosphate (lysophosphatidic acid or LPA). Third, the enzyme 1-acyl-sn-glycerol-3-phosphate acyltransferase converts LPA into phosphatidic acid (PA or 1,2-diacyl-sn-glycerol 3-phosphate) by esterifying an acyl-group to the sn-2 position of the glycerol backbone. PA is then transferred to the inner mitochondrial membrane to continue cardiolipin synthesis. Fourth, magnesium-dependent phosphatidate cytidylyltransferase catalyzes the conversion of PA into CDP-diacylglycerol. Fifth, CDP-diacylglycerol--glycerol-3-phosphate 3-phosphatidyltransferase synthesizes phosphatidylglycerophosphate (PGP). Sixth, phosphatidylglycerophosphatase and protein-tyrosine phosphatase dephosphorylates PGP to form phosphatidylglycerol (PG). Last, cardiolipin synthase catalyzes the synthesis of cardiolipin by transferring a phosphatidyl group from a second CDP-diacylglycerol to PG. It requires a divalent metal cation cofactor.

References
PMID 3027100, PMID 3755721, PMID 3015943, PMID 1721057, PMID 16682971, PMID 16141072